Pathway: Pyrimidine metabolism - Acidithiobacillus ferrooxidans ATCC 23270
KEGG pathway afr00240
Organism: Acidithiobacillus ferrooxidans ATCC 23270 (Prokaryotes > Bacteria > other Pseudomonadota > Acidithiobacillus)
Projected from a reference pathway through KEGG orthologs, so not all of it need apply to this organism.
Class: Metabolism > Nucleotide metabolism

[Pyrimidine deoxyribonucleotide biosynthesis, UDP => dTTP (module M00938, complete in this genome)]
Step 1: UDP => dUDP. dUDP + Thioredoxin disulfide + H2O <=> Thioredoxin + UDP (R02018, EC 1.17.4.1). Catalysed by ribonucleoside-diphosphate reductase alpha chain: nrdA (AFE_2638); ribonucleoside-diphosphate reductase beta chain: nrdB (AFE_2639).
Step 2: dUDP <=> dUTP. ATP + dUDP <=> ADP + dUTP (R02331, EC 2.7.4.6). Catalysed by nucleoside-diphosphate kinase: ndk (AFE_1929).
Step 3: dUTP => dUMP. dUTP + H2O <=> dUMP + Diphosphate (R02100, EC 3.6.1.23). Catalysed by dUTP diphosphatase: dut (AFE_0356).
Step 4: dUMP => dTMP. 5,10-Methylenetetrahydrofolate + dUMP + NADPH + H+ <=> Tetrahydrofolate + dTMP + NADP+ (R06613, EC 2.1.1.148). Catalysed by thymidylate synthase (FAD): thyX (AFE_0732).
Step 5: dTMP => dTDP. ATP + dTMP <=> ADP + dTDP (R02094, EC 2.7.4.9). Catalysed by dTMP kinase: tmk (AFE_1913).
Step 6: dTDP <=> dTTP. ATP + dTDP <=> ADP + dTTP (R02093, EC 2.7.4.6). Catalysed by nucleoside-diphosphate kinase: ndk.

[Pyrimidine ribonucleotide biosynthesis, UMP => UDP/UTP,CDP/CTP (module M00052, complete in this genome)]
Step 1: UMP <=> UDP. ATP + UMP <=> ADP + UDP (R00158, EC 2.7.4.22). Catalysed by uridylate kinase: pyrH (AFE_1446).
Step 2: UDP <=> UTP. ATP + UDP <=> ADP + UTP (R00156, EC 2.7.4.6). Catalysed by nucleoside-diphosphate kinase: ndk.
Step 3: UTP => CTP. ATP + UTP + Ammonia <=> ADP + Orthophosphate + CTP (R00571, EC 6.3.4.2). Catalysed by CTP synthase: pyrG (AFE_0847). Alternatively: ATP + UTP + L-Glutamine + H2O <=> ADP + Orthophosphate + CTP + L-Glutamate (R00573, EC 6.3.4.2). Catalysed by CTP synthase: pyrG.
Step 4: CTP <=> CDP. ATP + CDP <=> ADP + CTP (R00570, EC 2.7.4.6). Catalysed by nucleoside-diphosphate kinase: ndk.

[Deoxyribonucleotide biosynthesis, ADP/GDP/CDP/UDP => dATP/dGTP/dCTP/dUTP (module M00053, complete in this genome)]
Step 1: ADP => dADP. dADP + Thioredoxin disulfide + H2O <=> Thioredoxin + ADP (R02017, EC 1.17.4.1). Catalysed by ribonucleoside-diphosphate reductase alpha chain: nrdA; ribonucleoside-diphosphate reductase beta chain: nrdB.
Step 2: dADP => dATP. ATP + dADP <=> ADP + dATP (R01137, EC 2.7.4.6). Catalysed by nucleoside-diphosphate kinase: ndk.
Step 3: New starting compound: GDP => dGDP. dGDP + Thioredoxin disulfide + H2O <=> GDP + Thioredoxin (R02019, EC 1.17.4.1). Catalysed by ribonucleoside-diphosphate reductase alpha chain: nrdA; ribonucleoside-diphosphate reductase beta chain: nrdB.
Step 4: dGDP => dGTP. ATP + dGDP <=> ADP + dGTP (R01857, EC 2.7.4.6). Catalysed by nucleoside-diphosphate kinase: ndk.
Step 5: New starting compound: CDP => dCDP. dCDP + Thioredoxin disulfide + H2O <=> Thioredoxin + CDP (R02024, EC 1.17.4.1). Catalysed by ribonucleoside-diphosphate reductase alpha chain: nrdA; ribonucleoside-diphosphate reductase beta chain: nrdB.
Step 6: dCDP <=> dCTP. ATP + dCDP <=> ADP + dCTP (R02326, EC 2.7.4.6). Catalysed by nucleoside-diphosphate kinase: ndk.
Step 7: New starting compound: UDP => dUDP. Reaction R02018 (nrdA, nrdB), as in step 1 of module M00938.
Step 8: dUDP <=> dUTP. Reaction R02331 (ndk), as in step 2 of module M00938.

[De novo pyrimidine biosynthesis, glutamine (+ PRPP) => UMP (module M00051, partly present)]
Step 1: L-Glutamine => Carbamoyl phosphate. 2 ATP + L-Glutamine + HCO3- + H2O <=> 2 ADP + Orthophosphate + L-Glutamate + Carbamoyl phosphate (R00575, EC 6.3.5.5). Catalysed by carbamoyl-phosphate synthase large subunit: carB (AFE_0639); carbamoyl-phosphate synthase small subunit: carA (AFE_0640).
Step 2: Carbamoyl phosphate => N-Carbamoyl-L-aspartate. Carbamoyl phosphate + L-Aspartate <=> Orthophosphate + N-Carbamoyl-L-aspartate (R01397, EC 2.1.3.2). Catalysed by aspartate carbamoyltransferase catalytic subunit: pyrB (AFE_3059).
Step 3: N-Carbamoyl-L-aspartate <=> (S)-Dihydroorotate. (S)-Dihydroorotate + H2O <=> N-Carbamoyl-L-aspartate (R01993, EC 3.5.2.3). Catalysed by dihydroorotase: pyrC-2 (AFE_1463), AFE_1672, pyrC-1 (AFE_3058).
Step 4: (S)-Dihydroorotate <=> Orotate. (S)-Dihydroorotate + Quinone <=> Orotate + Hydroquinone (R01868, EC 1.3.5.2). Catalysed by dihydroorotate dehydrogenase: pyrD (AFE_2264).
Step 5: Orotate + 5-Phospho-alpha-D-ribose 1-diphosphate <=> Orotidine 5'-phosphate. Orotidine 5'-phosphate + Diphosphate <=> Orotate + 5-Phospho-alpha-D-ribose 1-diphosphate (R01870, EC 2.4.2.10). Catalysed by orotate phosphoribosyltransferase: pyrE (AFE_0908).
Step 6: Orotidine 5'-phosphate => UMP. Orotidine 5'-phosphate <=> UMP + CO2 (R00965, EC 4.1.1.23). Catalysed by orotidine-5'-phosphate decarboxylase: pyrF (AFE_0907).

[Further reactions]
- Uracil => UMP. UMP + Diphosphate <=> Uracil + 5-Phospho-alpha-D-ribose 1-diphosphate (R00966, EC 2.4.2.9). Catalysed by pyrimidine operon attenuation protein / uracil phosphoribosyltransferase: pyrR (AFE_3060).
- UMP => Uridine. UMP + H2O <=> Uridine + Orthophosphate (R00963, EC 3.1.3.5). Catalysed by 5'/3'-nucleotidase: surE (AFE_0468).
- Uridine <=> Uracil. Uridine + Orthophosphate <=> Uracil + alpha-D-Ribose 1-phosphate (R01876, EC 2.4.2.2). Catalysed by purine/pyrimidine-nucleoside phosphorylase: AFE_0403.
- dUMP => dUDP. ATP + dUMP <=> ADP + dUDP (R02098, EC 2.7.4.9). Catalysed by dTMP kinase: tmk.
- dUMP => Deoxyuridine. dUMP + H2O <=> Deoxyuridine + Orthophosphate (R02102, EC 3.1.3.5). Catalysed by 5'/3'-nucleotidase: surE.
- dTMP => Thymidine. dTMP + H2O <=> Thymidine + Orthophosphate (R01569, EC 3.1.3.5). Catalysed by 5'/3'-nucleotidase: surE.
- Thymidine <=> Thymine + 2-Deoxy-D-ribose 1-phosphate. Thymidine + Orthophosphate <=> Thymine + 2-Deoxy-D-ribose 1-phosphate (R01570, EC 2.4.2.2). Catalysed by purine/pyrimidine-nucleoside phosphorylase: AFE_0403.
- dTTP => dTMP. dTTP + H2O <=> dTMP + Diphosphate (R11323, EC 3.6.1.-). Catalysed by nucleoside triphosphate pyrophosphatase: maf-1 (AFE_2953).
- UTP => UMP. UTP + H2O <=> UMP + Diphosphate (R00662, EC 3.6.1.-). Catalysed by nucleoside triphosphate pyrophosphatase: maf-1.
- UTP => dUTP. UTP + Formate <=> dUTP + CO2 + H2O (R11635, EC 1.1.98.6). Catalysed by ribonucleoside-triphosphate reductase (formate): nrdD (AFE_2718).
- CTP => CMP. CTP + H2O <=> CMP + Diphosphate (R00515, EC 3.6.1.-). Catalysed by nucleoside triphosphate pyrophosphatase: maf-1.
- Cytosine <=> Cytidine. Cytidine + Orthophosphate <=> Cytosine + alpha-D-Ribose 1-phosphate (R02296, EC 2.4.2.2). Catalysed by purine/pyrimidine-nucleoside phosphorylase: AFE_0403.
- CMP => Cytidine. CMP + H2O <=> Cytidine + Orthophosphate (R00511, EC 3.1.3.5). Catalysed by 5'/3'-nucleotidase: surE.
- CMP <=> CDP. ATP + CMP <=> ADP + CDP (R00512, EC 2.7.4.25). Catalysed by CMP/dCMP kinase: cmk (AFE_0902).
- dCMP => Deoxycytidine. dCMP + H2O <=> Deoxycytidine + Orthophosphate (R01664, EC 3.1.3.5). Catalysed by 5'/3'-nucleotidase: surE.
- dCMP <=> dCDP. ATP + dCMP <=> ADP + dCDP (R01665, EC 2.7.4.25). Catalysed by CMP/dCMP kinase: cmk.
- 2'-Deoxy-5-hydroxymethylcytidine-5'-diphosphate => 2'-Deoxy-5-hydroxymethylcytidine-5'-triphosphate. 2'-Deoxy-5-hydroxymethylcytidine-5'-diphosphate + ATP <=> 2'-Deoxy-5-hydroxymethylcytidine-5'-triphosphate + ADP (R00139, EC 2.7.4.6). Catalysed by nucleoside-diphosphate kinase: ndk.
- dCTP => dUTP. dCTP + H2O <=> dUTP + Ammonia (R02325, EC 3.5.4.13). Catalysed by dCTP deaminase: dcd (AFE_2660).
- CTP => dCTP. CTP + Formate <=> dCTP + CO2 + H2O (R11636, EC 1.1.98.6). Catalysed by ribonucleoside-triphosphate reductase (formate): nrdD.
- 2',3'-Cyclic UMP => 3'-UMP. 2',3'-Cyclic UMP + H2O <=> 3'-UMP (R03538, EC 3.1.4.16). Catalysed by 2',3'-cyclic-nucleotide 2'-phosphodiesterase: AFE_2139.
- 3'-UMP => Uridine. 3'-UMP + H2O <=> Uridine + Orthophosphate (R01877, EC 3.1.3.6). Catalysed by 5'/3'-nucleotidase: surE.
- 2',3'-Cyclic CMP => 3'-CMP. 2',3'-Cyclic CMP + H2O <=> 3'-CMP (R03929, EC 3.1.4.16). Catalysed by 2',3'-cyclic-nucleotide 2'-phosphodiesterase: AFE_2139.
- 3'-CMP => Cytidine. 3'-CMP + H2O <=> Cytidine + Orthophosphate (R02370, EC 3.1.3.6). Catalysed by 5'/3'-nucleotidase: surE.

[Modules complete in this genome]
- Pyrimidine ribonucleotide biosynthesis, UMP => UDP/UTP,CDP/CTP (M00052)
- Deoxyribonucleotide biosynthesis, ADP/GDP/CDP/UDP => dATP/dGTP/dCTP/dUTP (M00053)
- Pyrimidine deoxyribonucleotide biosynthesis, UDP => dTTP (M00938)
